One subsystem of 1496.5997.PATRIC.KEGGprot.bhi (csbl/cdifficile_diet_interactions), a genome-scale metabolic model of an organism or community that the file does not name: 13 reactions and 21 genes.
The model file names no subsystems; reactions are grouped by the subsystem or pathway that their identifiers have in BiGG, VMH, KEGG or MetaCyc, so a group may be only a fragment of its pathway.
The model names genes by KEGG entries, such as abi:Aboo_1291. These are probably homologs, not this organism's own genes.

reaction | equation | compartment | EC | gene rule | PMID
4-imidazolone-5-propanoate amidohydrolase | 4-Imidazolone-5-propanoate + H2O → N-Formimino-L-glutamate | cytosol | 3.5.2.7 | abi:Aboo_1291 or tpk:JO40_03860 | -
5-Formiminotetrahydrofolate:L-glutamate N-formiminotransferase | 5-Formiminotetrahydrofolate + L-Glutamate ⇌ N-Formimino-L-glutamate + Tetrahydrofolate | cytosol | 2.1.2.5 | bbau:AEM51_01765 | -
Imidazole acetaldehyde:NAD+ oxidoreductase | Imidazole acetaldehyde + H2O + NAD ⇌ 4-Imidazoleacetate + NADH + 2 H+ | cytosol | 1.2.1.3 | cdf:CD630_22060 | -
Phosphoribosyladenosine Triphosphate:Pyrophosphate Phosphoribosyltransferase | ATP + PRPP → PPi + H+ + Phosphoribosyl-ATP | cytosol | 2.4.2.17 | cdf:CD630_15480 or cdc:CD196_1419 | -
Phosphoribosyl-Atp Pyrophosphatase | Phosphoribosyl-ATP + H2O → Phosphoribosyl-AMP + PPi + 2 H+ | cytosol | 3.6.1.31 | cdf:CD630_15540 | -
1-(5-phospho-D-ribosyl)-AMP 1,6-hydrolase | H2O + Phosphoribosyl-AMP ⇌ phosphoribosylformiminoaicar-phosphate | cytosol | 3.5.4.19 | cdf:CD630_15540 | -
1-(5-Phosphoribosyl)-5-[(5-Phosphoribosylamino)Methylideneamino]Imidazole-4-Carboxamide Ketol-Isomerase | phosphoribosylformiminoaicar-phosphate ⇌ phosphoribulosylformimino-AICAR-phosphate | cytosol | 5.3.1.16 | cdf:CD630_15520 | -
GLUTAMIDOTRANS-RXN | phosphoribulosylformimino-AICAR-phosphate + L-Glutamine → D-erythro-imidazol-glycerol-phosphate + L-Glutamate + H+ + AICAR | cytosol | 2.4.2.-, 4.1.3.-, 4.3.2.10 | cdf:CD630_15510 or cdf:CD630_15530 | -
5-Amino-2-oxopentanoate:2-oxoglutarate aminotransferase | L-Glutamate + imidazole acetol-phosphate ⇌ 2-Oxoglutarate + L-histidinol-phosphate | cytosol | 2.6.1.9 | cdf:CD630_22000 or cdf:CD630_15490 or tep:TepRe1_2041 | -
HISTIDPHOS-RXN | L-histidinol-phosphate + H2O → L-Histidinol + Phosphate | cytosol | 3.1.3.15 | cdf:CD630_07370 or pste:PSTEL_21570 or cdf:CD630_21910 or cdf:CD630_10690 or ert:EUR_24750 or meku:HUW50_06775 | -
Histidinol dehydrogenase | NAD + L-Histidinol ⇌ NADH + H+ + L-Histidinal | cytosol | 1.1.1.23 | cdf:CD630_15820 | -
Histidinal dehydrogenase | L-Histidinal + H2O + NAD ⇌ L-Histidine + NADH + 2 H+ | cytosol | 1.1.1.23 | cdf:CD630_15820 | -
D-erythro-1-(Imidazol-4-yl)glycerol 3-phosphate hydro-lyase | D-erythro-imidazol-glycerol-phosphate → imidazole acetol-phosphate + H2O | cytosol | 4.2.1.19 | cdf:CD630_15500 | -

Genes: bbau:AEM51_01765, cdf:CD630_15540, cdf:CD630_07370, pste:PSTEL_21570, cdf:CD630_21910, cdf:CD630_10690, ert:EUR_24750, meku:HUW50_06775, cdf:CD630_15510, cdf:CD630_15530, cdf:CD630_15500, abi:Aboo_1291, tpk:JO40_03860, cdf:CD630_22000, cdf:CD630_15490, tep:TepRe1_2041, cdf:CD630_22060, cdf:CD630_15820, cdf:CD630_15480, cdc:CD196_1419, cdf:CD630_15520

Subsystem: Histidine metabolism